Pathway: Metabolic pathways - Pseudomonas protegens CHA0 (part 2 of 10)
KEGG pathway pprc01100
Organism: Pseudomonas protegens CHA0 (Prokaryotes > Bacteria > other Gammaproteobacteria > Pseudomonas)
Genes are placed on KEGG's reference pathway by orthology. The organism may not use every step.

## De novo purine biosynthesis, PRPP + glutamine => IMP (module M00048, complete in this genome)
Step 4: 5'-Phosphoribosyl-N-formylglycinamide <=> 2-(Formamido)-N1-(5'-phosphoribosyl)acetamidine. ATP + 5'-Phosphoribosyl-N-formylglycinamide + L-Glutamine + H2O <=> ADP + Orthophosphate + 2-(Formamido)-N1-(5'-phosphoribosyl)acetamidine + L-Glutamate (R04463, EC 6.3.5.3). Catalysed by phosphoribosylformylglycinamidine synthase: purL (PFLCHA0_c10960).
Step 5: 2-(Formamido)-N1-(5'-phosphoribosyl)acetamidine <=> Aminoimidazole ribotide. ATP + 2-(Formamido)-N1-(5'-phosphoribosyl)acetamidine <=> ADP + Orthophosphate + Aminoimidazole ribotide (R04208, EC 6.3.3.1). Catalysed by phosphoribosylformylglycinamidine cyclo-ligase: purM (PFLCHA0_c45130).
Step 6: Aminoimidazole ribotide <=> 5-Carboxyamino-1-(5-phospho-D-ribosyl)imidazole. ATP + Aminoimidazole ribotide + HCO3- <=> ADP + Orthophosphate + 5-Carboxyamino-1-(5-phospho-D-ribosyl)imidazole (R07404, EC 6.3.4.18). Catalysed by 5-(carboxyamino)imidazole ribonucleotide synthase: purK (PFLCHA0_c60860).
Step 7: 5-Carboxyamino-1-(5-phospho-D-ribosyl)imidazole <=> 1-(5-Phospho-D-ribosyl)-5-amino-4-imidazolecarboxylate (R07405, EC 5.4.99.18). Catalysed by 5-(carboxyamino)imidazole ribonucleotide mutase: purE (PFLCHA0_c60870).
Step 8: 1-(5-Phospho-D-ribosyl)-5-amino-4-imidazolecarboxylate <=> 1-(5'-Phosphoribosyl)-5-amino-4-(N-succinocarboxamide)-imidazole. ATP + 1-(5-Phospho-D-ribosyl)-5-amino-4-imidazolecarboxylate + L-Aspartate <=> ADP + Orthophosphate + 1-(5'-Phosphoribosyl)-5-amino-4-(N-succinocarboxamide)-imidazole (R04591, EC 6.3.2.6). Catalysed by phosphoribosylaminoimidazole-succinocarboxamide synthase: purC (PFLCHA0_c14960).
Step 9: 1-(5'-Phosphoribosyl)-5-amino-4-(N-succinocarboxamide)-imidazole <=> 1-(5'-Phosphoribosyl)-5-amino-4-imidazolecarboxamide. 1-(5'-Phosphoribosyl)-5-amino-4-(N-succinocarboxamide)-imidazole <=> Fumarate + 1-(5'-Phosphoribosyl)-5-amino-4-imidazolecarboxamide (R04559, EC 4.3.2.2). Catalysed by adenylosuccinate lyase: purB (PFLCHA0_c39510).
Step 10: 1-(5'-Phosphoribosyl)-5-amino-4-imidazolecarboxamide <=> 1-(5'-Phosphoribosyl)-5-formamido-4-imidazolecarboxamide. 10-Formyltetrahydrofolate + 1-(5'-Phosphoribosyl)-5-amino-4-imidazolecarboxamide <=> Tetrahydrofolate + 1-(5'-Phosphoribosyl)-5-formamido-4-imidazolecarboxamide (R04560, EC 2.1.2.3). Catalysed by phosphoribosylaminoimidazolecarboxamide formyltransferase / IMP cyclohydrolase: purH (PFLCHA0_c06760).
Step 11: 1-(5'-Phosphoribosyl)-5-formamido-4-imidazolecarboxamide <=> IMP. IMP + H2O <=> 1-(5'-Phosphoribosyl)-5-formamido-4-imidazolecarboxamide (R01127, EC 3.5.4.10). Catalysed by phosphoribosylaminoimidazolecarboxamide formyltransferase / IMP cyclohydrolase: purH.

## Pentose phosphate pathway (Pentose phosphate cycle) (module M00004, complete in this genome)
Step 1: beta-D-Glucose 6-phosphate <=> D-Glucono-1,5-lactone 6-phosphate. beta-D-Glucose 6-phosphate + NADP+ <=> D-Glucono-1,5-lactone 6-phosphate + NADPH + H+ (R02736, EC 1.1.1.363, 1.1.1.49). Catalysed by glucose-6-phosphate 1-dehydrogenase: zwf1 (PFLCHA0_c31730), zwf2 (PFLCHA0_c46840). Alternatively: beta-D-Glucose 6-phosphate + NAD+ <=> D-Glucono-1,5-lactone 6-phosphate + NADH + H+ (R10907, EC 1.1.1.363). Catalysed by glucose-6-phosphate 1-dehydrogenase: zwf1, zwf2.
Step 2: D-Glucono-1,5-lactone 6-phosphate <=> 6-Phospho-D-gluconate. D-Glucono-1,5-lactone 6-phosphate + H2O <=> 6-Phospho-D-gluconate (R02035, EC 3.1.1.31). Catalysed by 6-phosphogluconolactonase: pgl (PFLCHA0_c46830); 6-phosphogluconolactonase: PFLCHA0_c33060.
Step 3: 6-Phospho-D-gluconate <=> D-Ribulose 5-phosphate. 6-Phospho-D-gluconate + NADP+ <=> D-Ribulose 5-phosphate + CO2 + NADPH + H+ (R01528, EC 1.1.1.44). Catalysed by 6-phosphogluconate dehydrogenase: yqeC (PFLCHA0_c31740). Alternatively: 6-Phospho-D-gluconate + NAD+ <=> D-Ribulose 5-phosphate + CO2 + NADH + H+ (R10221, EC 1.1.1.343). Catalysed by 6-phosphogluconate dehydrogenase: yqeC.
Step 4: D-Ribulose 5-phosphate <=> D-Xylulose 5-phosphate (R01529, EC 5.1.3.1). Catalysed by ribulose-phosphate 3-epimerase: rpe (PFLCHA0_c55840).
Step 5: From the product of step 3: D-Ribulose 5-phosphate <=> D-Ribose 5-phosphate. D-Ribose 5-phosphate <=> D-Ribulose 5-phosphate (R01056, EC 5.3.1.6). Catalysed by ribose 5-phosphate isomerase A: rpiA (PFLCHA0_c58600).
Step 6: D-Ribose 5-phosphate + D-Xylulose 5-phosphate <=> Sedoheptulose 7-phosphate + D-Glyceraldehyde 3-phosphate. Sedoheptulose 7-phosphate + D-Glyceraldehyde 3-phosphate <=> D-Ribose 5-phosphate + D-Xylulose 5-phosphate (R01641, EC 2.2.1.1). Catalysed by transketolase: PFLCHA0_c22460, tktA (PFLCHA0_c57400).
Step 7: Sedoheptulose 7-phosphate + D-Glyceraldehyde 3-phosphate <=> D-Erythrose 4-phosphate + D-Fructose 6-phosphate (R08575, EC 2.2.1.2). Catalysed by transaldolase: tal (PFLCHA0_c20290).
Step 8: D-Erythrose 4-phosphate + D-Xylulose 5-phosphate <=> D-Fructose 6-phosphate + D-Glyceraldehyde 3-phosphate. D-Fructose 6-phosphate + D-Glyceraldehyde 3-phosphate <=> D-Erythrose 4-phosphate + D-Xylulose 5-phosphate (R01067, EC 2.2.1.1). Catalysed by transketolase: PFLCHA0_c22460, tktA.
Step 9: D-Fructose 6-phosphate <=> alpha-D-Glucose 6-phosphate. alpha-D-Glucose 6-phosphate <=> D-Fructose 6-phosphate (R13199, EC 5.3.1.9). Catalysed by glucose-6-phosphate isomerase: pgi (PFLCHA0_c52520).
Step 10: alpha-D-Glucose 6-phosphate <=> beta-D-Glucose 6-phosphate (R02739, EC 5.1.3.15, 5.3.1.9). Catalysed by glucose-6-phosphate 1-epimerase: yeaD2 (PFLCHA0_c60830); glucose-6-phosphate isomerase: pgi.

## Valine/isoleucine biosynthesis, pyruvate => valine / 2-oxobutanoate => isoleucine (module M00019, complete in this genome)
Step 1: Pyruvate <=> (S)-2-Acetolactate. (S)-2-Acetolactate + CO2 <=> 2 Pyruvate (R00226, EC 2.2.1.6). Catalysed by acetolactate synthase I/II/III large subunit: ilvB2 (PFLCHA0_c47920), ilvB3 (PFLCHA0_c49930), ilvI (PFLCHA0_c52270); acetolactate synthase I/III small subunit: ilvH (PFLCHA0_c52260).
Step 2: (S)-2-Acetolactate <=> 3-Hydroxy-3-methyl-2-oxobutanoic acid (R05071, EC 1.1.1.86). Catalysed by ketol-acid reductoisomerase: ilvC (PFLCHA0_c52250).
Step 3: 3-Hydroxy-3-methyl-2-oxobutanoic acid => (R)-2,3-Dihydroxy-3-methylbutanoate. (R)-2,3-Dihydroxy-3-methylbutanoate + NADP+ <=> 3-Hydroxy-3-methyl-2-oxobutanoic acid + NADPH + H+ (R04440, EC 1.1.1.86). Catalysed by ketol-acid reductoisomerase: ilvC.
* Alternative to steps 2-3: (S)-2-Acetolactate => (R)-2,3-Dihydroxy-3-methylbutanoate. (R)-2,3-Dihydroxy-3-methylbutanoate + NADP+ <=> (S)-2-Acetolactate + NADPH + H+ (R04439, EC 1.1.1.86). Catalysed by ketol-acid reductoisomerase: ilvC.
Step 4: (R)-2,3-Dihydroxy-3-methylbutanoate <=> 3-Methyl-2-oxobutanoic acid. (R)-2,3-Dihydroxy-3-methylbutanoate <=> 3-Methyl-2-oxobutanoic acid + H2O (R04441, EC 4.2.1.9). Catalysed by dihydroxy-acid dehydratase: ilvD (PFLCHA0_c58310).
Step 5: 3-Methyl-2-oxobutanoic acid <=> L-Valine. L-Valine + 2-Oxoglutarate <=> 3-Methyl-2-oxobutanoic acid + L-Glutamate (R01214, EC 2.6.1.42). Catalysed by branched-chain amino acid aminotransferase: ilvE (PFLCHA0_c25930).
Step 6: New starting compound: 2-Oxobutanoate <=> (S)-2-Aceto-2-hydroxybutanoate. Pyruvate + 2-Oxobutanoate <=> (S)-2-Aceto-2-hydroxybutanoate + CO2 (R08648, EC 2.2.1.6). Catalysed by acetolactate synthase I/II/III large subunit: ilvB2, ilvB3, ilvI; acetolactate synthase I/III small subunit: ilvH.
Step 7: (S)-2-Aceto-2-hydroxybutanoate <=> (R)-3-Hydroxy-3-methyl-2-oxopentanoate (R05069, EC 1.1.1.86). Catalysed by ketol-acid reductoisomerase: ilvC.
Step 8: (R)-3-Hydroxy-3-methyl-2-oxopentanoate => (R)-2,3-Dihydroxy-3-methylpentanoate. (R)-2,3-Dihydroxy-3-methylpentanoate + NADP+ <=> (R)-3-Hydroxy-3-methyl-2-oxopentanoate + NADPH + H+ (R05068, EC 1.1.1.86). Catalysed by ketol-acid reductoisomerase: ilvC.
Step 9: (R)-2,3-Dihydroxy-3-methylpentanoate <=> (S)-3-Methyl-2-oxopentanoic acid. (R)-2,3-Dihydroxy-3-methylpentanoate <=> (S)-3-Methyl-2-oxopentanoic acid + H2O (R05070, EC 4.2.1.9). Catalysed by dihydroxy-acid dehydratase: ilvD.
Step 10: (S)-3-Methyl-2-oxopentanoic acid <=> L-Isoleucine. L-Isoleucine + 2-Oxoglutarate <=> (S)-3-Methyl-2-oxopentanoic acid + L-Glutamate (R02199, EC 2.6.1.42). Catalysed by branched-chain amino acid aminotransferase: ilvE.

## Heme biosynthesis, plants and bacteria, glutamate => heme (module M00121, complete in this genome)
Step 1: L-Glutamate <=> L-Glutamyl-tRNA(Glu). tRNA(Glu) + L-Glutamate + ATP <=> L-Glutamyl-tRNA(Glu) + Diphosphate + AMP (R05578, EC 6.1.1.17). Catalysed by glutamyl-tRNA synthetase: gltX (PFLCHA0_c20980).
Step 2: L-Glutamyl-tRNA(Glu) <=> (S)-4-Amino-5-oxopentanoate. L-Glutamyl-tRNA(Glu) + NADPH + H+ <=> (S)-4-Amino-5-oxopentanoate + tRNA(Glu) + NADP+ (R04109, EC 1.2.1.70). Catalysed by glutamyl-tRNA reductase: hemA (PFLCHA0_c51200).
Step 3: (S)-4-Amino-5-oxopentanoate <=> 5-Aminolevulinate. 5-Aminolevulinate <=> (S)-4-Amino-5-oxopentanoate (R02272, EC 5.4.3.8). Catalysed by glutamate-1-semialdehyde 2,1-aminomutase: hemL1 (PFLCHA0_c32520), hemL2 (PFLCHA0_c53990).
Step 4: 5-Aminolevulinate <=> Porphobilinogen. 2 5-Aminolevulinate <=> Porphobilinogen + 2 H2O (R00036, EC 4.2.1.24). Catalysed by porphobilinogen synthase: hemB1 (PFLCHA0_c23550), hemB2 (PFLCHA0_c59420).
Step 5: Porphobilinogen <=> Hydroxymethylbilane. 4 Porphobilinogen + H2O <=> Hydroxymethylbilane + 4 Ammonia (R00084, EC 2.5.1.61). Catalysed by hydroxymethylbilane synthase: hemC (PFLCHA0_c59610).
Step 6: Hydroxymethylbilane <=> Uroporphyrinogen III. Hydroxymethylbilane <=> Uroporphyrinogen III + H2O (R03165, EC 4.2.1.75). Catalysed by uroporphyrinogen-III synthase: hemD (PFLCHA0_c59600).
Step 7: Uroporphyrinogen III <=> Coproporphyrinogen III. Uroporphyrinogen III <=> Coproporphyrinogen III + 4 CO2 (R03197, EC 4.1.1.37). Catalysed by uroporphyrinogen decarboxylase: hemE (PFLCHA0_c04620).
Step 8: Coproporphyrinogen III <=> Protoporphyrinogen IX. Coproporphyrinogen III + Oxygen <=> Protoporphyrinogen IX + 2 CO2 + 2 H2O (R03220, EC 1.3.3.3). Catalysed by coproporphyrinogen III oxidase: hemF (PFLCHA0_c00280). Alternatively: Coproporphyrinogen III + 2 S-Adenosyl-L-methionine <=> Protoporphyrinogen IX + 2 CO2 + 2 L-Methionine + 2 5'-Deoxyadenosine (R06895, EC 1.3.98.3). Catalysed by oxygen-independent coproporphyrinogen III oxidase: hemN (PFLCHA0_c19520).
Step 9: Protoporphyrinogen IX <=> Protoporphyrin. Protoporphyrinogen IX + 3 Acceptor <=> Protoporphyrin + 3 Reduced acceptor (R12605, EC 1.3.99.-). Catalysed by protoporphyrinogen IX oxidase: PFLCHA0_c55650.
Step 10: Protoporphyrin <=> Heme. Protoporphyrin + Fe2+ <=> Heme + 2 H+ (R00310, EC 4.98.1.1). Catalysed by protoporphyrin/coproporphyrin ferrochelatase: hemH (PFLCHA0_c51010).

## Histidine biosynthesis, PRPP => histidine (module M00026, complete in this genome)
Step 1: 5-Phospho-alpha-D-ribose 1-diphosphate <=> 1-(5-Phospho-D-ribosyl)-ATP. 1-(5-Phospho-D-ribosyl)-ATP + Diphosphate <=> ATP + 5-Phospho-alpha-D-ribose 1-diphosphate (R01071, EC 2.4.2.17). Catalysed by ATP phosphoribosyltransferase: hisG (PFLCHA0_c09420); ATP phosphoribosyltransferase regulatory subunit: hisZ (PFLCHA0_c05790).
Step 2: 1-(5-Phospho-D-ribosyl)-ATP <=> Phosphoribosyl-AMP. 1-(5-Phospho-D-ribosyl)-ATP + H2O <=> Phosphoribosyl-AMP + Diphosphate (R04035, EC 3.6.1.31). Catalysed by phosphoribosyl-ATP pyrophosphohydrolase: hisE (PFLCHA0_c04300).
Step 3: Phosphoribosyl-AMP <=> 5-(5-Phospho-D-ribosylaminoformimino)-1-(5-phosphoribosyl)-imidazole-4-carboxamide. Phosphoribosyl-AMP + H2O <=> 5-(5-Phospho-D-ribosylaminoformimino)-1-(5-phosphoribosyl)-imidazole-4-carboxamide (R04037, EC 3.5.4.19). Catalysed by phosphoribosyl-AMP cyclohydrolase: hisI1 (PFLCHA0_c04310), hisI2 (PFLCHA0_c61420).
Step 4: 5-(5-Phospho-D-ribosylaminoformimino)-1-(5-phosphoribosyl)-imidazole-4-carboxamide <=> N-(5'-Phospho-D-1'-ribulosylformimino)-5-amino-1-(5''-phospho-D-ribosyl)-4-imidazolecarboxamide (R04640, EC 5.3.1.16). Catalysed by phosphoribosylformimino-5-aminoimidazole carboxamide ribotide isomerase: hisA (PFLCHA0_c03710).
Step 5: N-(5'-Phospho-D-1'-ribulosylformimino)-5-amino-1-(5''-phospho-D-ribosyl)-4-imidazolecarboxamide <=> D-erythro-1-(Imidazol-4-yl)glycerol 3-phosphate. N-(5'-Phospho-D-1'-ribulosylformimino)-5-amino-1-(5''-phospho-D-ribosyl)-4-imidazolecarboxamide + L-Glutamine <=> D-erythro-1-(Imidazol-4-yl)glycerol 3-phosphate + 1-(5'-Phosphoribosyl)-5-amino-4-imidazolecarboxamide + L-Glutamate (R04558, EC 4.3.2.10). Catalysed by imidazole glycerol-phosphate synthase subunit HisF: hisF (PFLCHA0_c03720); imidazole glycerol-phosphate synthase subunit HisH: hisH (PFLCHA0_c03690).
Step 6: D-erythro-1-(Imidazol-4-yl)glycerol 3-phosphate <=> 3-(Imidazol-4-yl)-2-oxopropyl phosphate. D-erythro-1-(Imidazol-4-yl)glycerol 3-phosphate <=> 3-(Imidazol-4-yl)-2-oxopropyl phosphate + H2O (R03457, EC 4.2.1.19). Catalysed by imidazoleglycerol-phosphate dehydratase: hisB (PFLCHA0_c03680).
Step 7: 3-(Imidazol-4-yl)-2-oxopropyl phosphate <=> L-Histidinol phosphate. L-Histidinol phosphate + 2-Oxoglutarate <=> 3-(Imidazol-4-yl)-2-oxopropyl phosphate + L-Glutamate (R03243, EC 2.6.1.9). Catalysed by histidinol-phosphate aminotransferase: hisC1 (PFLCHA0_c09450), hisC2 (PFLCHA0_c43830).
Step 8: L-Histidinol phosphate <=> L-Histidinol. L-Histidinol phosphate + H2O <=> L-Histidinol + Orthophosphate (R03013, EC 3.1.3.15). Catalysed by histidinol-phosphatase: PFLCHA0_c44630, PFLCHA0_c58550.
Step 9: L-Histidinol <=> L-Histidinal. L-Histidinol + NAD+ <=> L-Histidinal + NADH + H+ (R03012, EC 1.1.1.23). Catalysed by histidinol dehydrogenase: hisD (PFLCHA0_c09440).
Step 10: L-Histidinal <=> L-Histidine. L-Histidinal + H2O + NAD+ <=> L-Histidine + NADH + H+ (R01163, EC 1.1.1.23). Catalysed by histidinol dehydrogenase: hisD.

## Lysine biosynthesis, succinyl-DAP pathway, aspartate => lysine (module M00016, complete in this genome)
Step 1: L-Aspartate <=> 4-Phospho-L-aspartate. ATP + L-Aspartate <=> ADP + 4-Phospho-L-aspartate (R00480, EC 2.7.2.4). Catalysed by aspartate kinase: lysC (PFLCHA0_c45770).
Step 2: 4-Phospho-L-aspartate <=> L-Aspartate 4-semialdehyde. L-Aspartate 4-semialdehyde + Orthophosphate + NADP+ <=> 4-Phospho-L-aspartate + NADPH + H+ (R02291, EC 1.2.1.11). Catalysed by aspartate-semialdehyde dehydrogenase: asd (PFLCHA0_c21140).
Step 3: L-Aspartate 4-semialdehyde <=> (2S,4S)-4-Hydroxy-2,3,4,5-tetrahydrodipicolinate. L-Aspartate 4-semialdehyde + Pyruvate <=> (2S,4S)-4-Hydroxy-2,3,4,5-tetrahydrodipicolinate + H2O (R10147, EC 4.3.3.7). Catalysed by 4-hydroxy-tetrahydrodipicolinate synthase: dapA1 (PFLCHA0_c14310), dapA3 (PFLCHA0_c14930), dapA4 (PFLCHA0_c33500).
Step 4: (2S,4S)-4-Hydroxy-2,3,4,5-tetrahydrodipicolinate <=> 2,3,4,5-Tetrahydrodipicolinate. 2,3,4,5-Tetrahydrodipicolinate + NAD+ + H2O <=> (2S,4S)-4-Hydroxy-2,3,4,5-tetrahydrodipicolinate + NADH + H+ (R04198, EC 1.17.1.8). Catalysed by 4-hydroxy-tetrahydrodipicolinate reductase: dapB (PFLCHA0_c08430). Alternatively: 2,3,4,5-Tetrahydrodipicolinate + NADP+ + H2O <=> (2S,4S)-4-Hydroxy-2,3,4,5-tetrahydrodipicolinate + NADPH + H+ (R04199, EC 1.17.1.8). Catalysed by 4-hydroxy-tetrahydrodipicolinate reductase: dapB.
Step 5: 2,3,4,5-Tetrahydrodipicolinate <=> N-Succinyl-2-L-amino-6-oxoheptanedioate. Succinyl-CoA + 2,3,4,5-Tetrahydrodipicolinate + H2O <=> CoA + N-Succinyl-2-L-amino-6-oxoheptanedioate (R04365, EC 2.3.1.117). Catalysed by 2,3,4,5-tetrahydropyridine-2,6-dicarboxylate N-succinyltransferase: PFLCHA0_c11900.
Step 6: N-Succinyl-2-L-amino-6-oxoheptanedioate <=> N-Succinyl-LL-2,6-diaminoheptanedioate. N-Succinyl-LL-2,6-diaminoheptanedioate + 2-Oxoglutarate <=> N-Succinyl-2-L-amino-6-oxoheptanedioate + L-Glutamate (R04475, EC 2.6.1.17). Catalysed by acetylornithine/N-succinyldiaminopimelate aminotransferase: argD1 (PFLCHA0_c25210), argD4 (PFLCHA0_c56320); N-succinyldiaminopimelate aminotransferase: dapL (PFLCHA0_c11930).
Step 7: N-Succinyl-LL-2,6-diaminoheptanedioate <=> LL-2,6-Diaminoheptanedioate. N-Succinyl-LL-2,6-diaminoheptanedioate + H2O <=> Succinate + LL-2,6-Diaminoheptanedioate (R02734, EC 3.5.1.18). Catalysed by succinyl-diaminopimelate desuccinylase: dapE (PFLCHA0_c11850).
Step 8: LL-2,6-Diaminoheptanedioate <=> meso-2,6-Diaminoheptanedioate (R02735, EC 5.1.1.7). Catalysed by diaminopimelate epimerase: dapF1 (PFLCHA0_c26020), PFLCHA0_c40940, dapF2 (PFLCHA0_c59730).
Step 9: meso-2,6-Diaminoheptanedioate <=> L-Lysine. meso-2,6-Diaminoheptanedioate <=> L-Lysine + CO2 (R00451, EC 4.1.1.20). Catalysed by diaminopimelate decarboxylase: lysA1 (PFLCHA0_c23830), lysA2 (PFLCHA0_c59720).

## Methionine biosynthesis, aspartate => homoserine => methionine (module M00017, complete in this genome)
Step 1: L-Aspartate <=> 4-Phospho-L-aspartate. Reaction R00480 (lysC), as in step 1 of module M00016.
Step 2: 4-Phospho-L-aspartate <=> L-Aspartate 4-semialdehyde. Reaction R02291 (asd), as in step 2 of module M00016.
Step 3: L-Aspartate 4-semialdehyde <=> L-Homoserine. L-Homoserine + NAD+ <=> L-Aspartate 4-semialdehyde + NADH + H+ (R01773, EC 1.1.1.3). Catalysed by homoserine dehydrogenase: hom1 (PFLCHA0_c11230), hom2 (PFLCHA0_c38630). Alternatively: L-Homoserine + NADP+ <=> L-Aspartate 4-semialdehyde + NADPH + H+ (R01775, EC 1.1.1.3). Catalysed by homoserine dehydrogenase: hom1, hom2.
Step 4: L-Homoserine <=> O-Succinyl-L-homoserine. Succinyl-CoA + L-Homoserine <=> CoA + O-Succinyl-L-homoserine (R01777, EC 2.3.1.46). Catalysed by homoserine O-acetyltransferase/O-succinyltransferase: PFLCHA0_c33710, metX (PFLCHA0_c57960).
Step 5: O-Succinyl-L-homoserine <=> L-Cystathionine. O-Succinyl-L-homoserine + L-Cysteine <=> L-Cystathionine + Succinate (R03260, EC 2.5.1.48). Catalysed by cystathionine gamma-synthase: mccB (PFLCHA0_c38680).
Step 6: From the product of step 3: L-Homoserine <=> O-Phospho-L-homoserine. ATP + L-Homoserine <=> ADP + O-Phospho-L-homoserine (R01771, EC 2.7.1.39). Catalysed by phosphoserine / homoserine phosphotransferase: PFLCHA0_c18860; homoserine kinase type II: thrB (PFLCHA0_c00800).
Step 7: O-Phospho-L-homoserine <=> L-Cystathionine. Reaction R13363. No gene is listed for this step.
Step 8: L-Cystathionine <=> L-Homocysteine. L-Cystathionine + H2O <=> L-Homocysteine + Ammonia + Pyruvate (R01286, EC 4.4.1.13). Catalysed by cysteine-S-conjugate beta-lyase: patB (PFLCHA0_c35040).
Step 9: L-Homocysteine <=> L-Methionine. 5-Methyltetrahydrofolate + L-Homocysteine <=> Tetrahydrofolate + L-Methionine (R00946, EC 2.1.1.13). Catalysed by 5-methyltetrahydrofolate--homocysteine methyltransferase: metH (PFLCHA0_c37040). Alternatively: 5-Methyltetrahydropteroyltri-L-glutamate + L-Homocysteine <=> Tetrahydropteroyltri-L-glutamate + L-Methionine (R04405, EC 2.1.1.14). Catalysed by 5-methyltetrahydropteroyltriglutamate--homocysteine methyltransferase: metE1 (PFLCHA0_c24630), metE2 (PFLCHA0_c35520).

## Cobalamin biosynthesis, cobyrinate a,c-diamide => cobalamin (module M00122, complete in this genome)
Step 1: Cob(II)yrinate a,c diamide <=> Adenosyl cobyrinate a,c diamide. 2 ATP + 2 Cob(II)yrinate a,c diamide + [Reduced NADPH---hemoprotein reductase] <=> 2 Triphosphate + 2 Adenosyl cobyrinate a,c diamide + [Oxidized NADPH---hemoprotein reductase] (R12184, EC 2.5.1.17). Catalysed by cob(I)alamin adenosyltransferase: yvqK (PFLCHA0_c47580); cob(I)alamin adenosyltransferase: cobO (PFLCHA0_c45040).
Step 2: Adenosyl cobyrinate a,c diamide <=> Adenosyl cobyrinate hexaamide. Adenosyl cobyrinate a,c diamide + 4 L-Glutamine + 4 ATP + 4 H2O <=> Adenosyl cobyrinate hexaamide + 4 L-Glutamate + 4 Orthophosphate + 4 ADP (R05225, EC 6.3.5.10). Catalysed by adenosylcobyric acid synthase: cobQ (PFLCHA0_c44990).
Step 3: Adenosyl cobyrinate hexaamide <=> Adenosyl cobinamide. ATP + Adenosyl cobyrinate hexaamide + (R)-1-Aminopropan-2-ol <=> ADP + Orthophosphate + Adenosyl cobinamide (R07302, EC 6.3.1.10). Catalysed by cobalamin biosynthesis protein CobC: cobC (PFLCHA0_c45000); adenosylcobinamide-phosphate synthase: cobD (PFLCHA0_c45010).
Step 4: Adenosyl cobinamide <=> Adenosyl cobinamide phosphate. Adenosyl cobinamide + ATP <=> Adenosyl cobinamide phosphate + ADP (R05221, EC 2.7.1.156). Catalysed by adenosylcobinamide kinase / adenosylcobinamide-phosphate guanylyltransferase: cobP (PFLCHA0_c44980). Alternatively: Adenosyl cobinamide + GTP <=> Adenosyl cobinamide phosphate + GDP (R06558, EC 2.7.1.156). Catalysed by adenosylcobinamide kinase / adenosylcobinamide-phosphate guanylyltransferase: cobP.
* Alternative to steps 3-4: Adenosyl cobyrinate hexaamide <=> Adenosyl cobinamide phosphate. Adenosyl cobyrinate hexaamide + D-1-Aminopropan-2-ol O-phosphate + ATP <=> Adenosyl cobinamide phosphate + ADP + Orthophosphate (R06529, EC 6.3.1.10). Catalysed by cobalamin biosynthesis protein CobC: cobC; adenosylcobinamide-phosphate synthase: cobD.
Step 5: Adenosyl cobinamide phosphate <=> Adenosine-GDP-cobinamide. Adenosyl cobinamide phosphate + GTP <=> Adenosine-GDP-cobinamide + Diphosphate (R05222, EC 2.7.7.62). Catalysed by adenosylcobinamide kinase / adenosylcobinamide-phosphate guanylyltransferase: cobP.
Step 6: New starting compound: Dimethylbenzimidazole <=> N1-(5-Phospho-alpha-D-ribosyl)-5,6-dimethylbenzimidazole. Nicotinate D-ribonucleotide + Dimethylbenzimidazole <=> Nicotinate + N1-(5-Phospho-alpha-D-ribosyl)-5,6-dimethylbenzimidazole + H+ (R04148, EC 2.4.2.21). Catalysed by nicotinate-nucleotide--dimethylbenzimidazole phosphoribosyltransferase: cobT (PFLCHA0_c44970).
Step 7: N1-(5-Phospho-alpha-D-ribosyl)-5,6-dimethylbenzimidazole <=> alpha-Ribazole. N1-(5-Phospho-alpha-D-ribosyl)-5,6-dimethylbenzimidazole + H2O <=> alpha-Ribazole + Orthophosphate (R04594, EC 3.1.3.73). Catalysed by alpha-ribazole phosphatase: PFLCHA0_c44960.
Step 8: Adenosine-GDP-cobinamide + alpha-Ribazole <=> Cobamide coenzyme. Cobamide coenzyme + GMP <=> Adenosine-GDP-cobinamide + alpha-Ribazole (R05223, EC 2.7.8.26). Catalysed by adenosylcobinamide-GDP ribazoletransferase: cobS (PFLCHA0_c44950).

## Pimeloyl-ACP biosynthesis, BioC-BioH pathway, malonyl-ACP => pimeloyl-ACP (module M00572, complete in this genome)
Step 1: Malonyl-[acyl-carrier protein] <=> Malonyl-[acp] methyl ester. S-Adenosyl-L-methionine + Malonyl-[acyl-carrier protein] <=> S-Adenosyl-L-homocysteine + Malonyl-[acp] methyl ester (R09543, EC 2.1.1.197). Catalysed by malonyl-CoA O-methyltransferase: bioC (PFLCHA0_c56410).
Step 2: Malonyl-[acp] methyl ester <=> 3-Ketoglutaryl-[acp] methyl ester. Malonyl-[acp] methyl ester + Malonyl-[acyl-carrier protein] <=> 3-Ketoglutaryl-[acp] methyl ester + CO2 + Acyl-carrier protein (R10115, EC 2.3.1.179, 2.3.1.41). Catalysed by 3-oxoacyl-[acyl-carrier-protein] synthase I: fabF2, fabB, PFLCHA0_c30330; 3-oxoacyl-[acyl-carrier-protein] synthase II: fabF1, fabF3, fabF4.
Step 3: 3-Ketoglutaryl-[acp] methyl ester <=> 3-Hydroxyglutaryl-[acp] methyl ester. 3-Ketoglutaryl-[acp] methyl ester + NADPH + H+ <=> 3-Hydroxyglutaryl-[acp] methyl ester + NADP+ (R10116, EC 1.1.1.100). Catalysed by 3-oxoacyl-[acyl-carrier protein] reductase: PFLCHA0_c02550, fabG1, fabG2, fabG3, fabG4, fabG6, yjgI, fabG9, PFLCHA0_c32530, PFLCHA0_c36880, fabG11.
Step 4: 3-Hydroxyglutaryl-[acp] methyl ester <=> Enoylglutaryl-[acp] methyl ester. 3-Hydroxyglutaryl-[acp] methyl ester <=> Enoylglutaryl-[acp] methyl ester + H2O (R10117, EC 4.2.1.59). Catalysed by 3-hydroxyacyl-[acyl-carrier-protein] dehydratase: fabZ.
Step 5: Enoylglutaryl-[acp] methyl ester <=> Glutaryl-[acp] methyl ester. Enoylglutaryl-[acp] methyl ester + NADPH + H+ <=> Glutaryl-[acp] methyl ester + NADP+ (R10118, EC 1.3.1.10). Catalysed by enoyl-[acyl-carrier protein] reductase I: fabI.
Step 6: Glutaryl-[acp] methyl ester <=> 3-Ketopimeloyl-[acp] methyl ester. Glutaryl-[acp] methyl ester + Malonyl-[acyl-carrier protein] <=> 3-Ketopimeloyl-[acp] methyl ester + CO2 + Acyl-carrier protein (R10119, EC 2.3.1.179, 2.3.1.41). Catalysed by 3-oxoacyl-[acyl-carrier-protein] synthase I: fabF2, fabB, PFLCHA0_c30330; 3-oxoacyl-[acyl-carrier-protein] synthase II: fabF1, fabF3, fabF4.
Step 7: 3-Ketopimeloyl-[acp] methyl ester <=> 3-Hydroxypimeloyl-[acp] methyl ester. 3-Ketopimeloyl-[acp] methyl ester + NADPH + H+ <=> 3-Hydroxypimeloyl-[acp] methyl ester + NADP+ (R10120, EC 1.1.1.100). Catalysed by 3-oxoacyl-[acyl-carrier protein] reductase: PFLCHA0_c02550, fabG1, fabG2, fabG3, fabG4, fabG6, yjgI, fabG9, PFLCHA0_c32530, PFLCHA0_c36880, fabG11.
Step 8: 3-Hydroxypimeloyl-[acp] methyl ester <=> Enoylpimeloyl-[acp] methyl ester. 3-Hydroxypimeloyl-[acp] methyl ester <=> Enoylpimeloyl-[acp] methyl ester + H2O (R10121, EC 4.2.1.59). Catalysed by 3-hydroxyacyl-[acyl-carrier-protein] dehydratase: fabZ.
Step 9: Enoylpimeloyl-[acp] methyl ester <=> Pimeloyl-[acyl-carrier protein] methyl ester. Enoylpimeloyl-[acp] methyl ester + NADPH + H+ <=> Pimeloyl-[acyl-carrier protein] methyl ester + NADP+ (R10122, EC 1.3.1.10). Catalysed by enoyl-[acyl-carrier protein] reductase I: fabI.
Step 10: Pimeloyl-[acyl-carrier protein] methyl ester <=> Pimeloyl-[acyl-carrier protein]. Pimeloyl-[acyl-carrier protein] methyl ester + H2O <=> Pimeloyl-[acyl-carrier protein] + Methanol (R09725, EC 3.1.1.85). Catalysed by pimeloyl-[acyl-carrier protein] methyl ester esterase: PFLCHA0_c31370, bioH (PFLCHA0_c56420).

## Lysine degradation, bacteria, L-lysine => glutarate => succinate/acetyl-CoA (module M00957, complete in this genome)
Step 1: L-Lysine <=> 5-Aminopentanamide. L-Lysine + Oxygen <=> 5-Aminopentanamide + CO2 + H2O (R00449, EC 1.13.12.2). Catalysed by lysine 2-monooxygenase: iaaM (PFLCHA0_c56220).
Step 2: 5-Aminopentanamide <=> 5-Aminopentanoate. 5-Aminopentanamide + H2O <=> 5-Aminopentanoate + Ammonia (R02273, EC 3.5.1.30). Catalysed by 5-aminopentanamidase: PFLCHA0_c56230.
Step 3: 5-Aminopentanoate <=> 5-Oxopentanoate. 5-Aminopentanoate + 2-Oxoglutarate <=> 5-Oxopentanoate + L-Glutamate (R02274, EC 2.6.1.48). Catalysed by 4-aminobutyrate aminotransferase / (S)-3-amino-2-methylpropionate transaminase / 5-aminovalerate transaminase: gabT2 (PFLCHA0_c48650); 5-aminovalerate/4-aminobutyrate aminotransferase: gabT1 (PFLCHA0_c01880).
Step 4: 5-Oxopentanoate <=> Glutarate. 5-Oxopentanoate + NAD+ + H2O <=> Glutarate + NADH + H+ (R02401, EC 1.2.1.20). Catalysed by succinate-semialdehyde dehydrogenase / glutarate-semialdehyde dehydrogenase: gabD1 (PFLCHA0_c01870).
Step 5: Glutarate + 2-Oxoglutarate <=> (S)-2-Hydroxyglutarate + Succinate. Reaction R12216. No gene is listed for this step.
Step 6: (S)-2-Hydroxyglutarate <=> 2-Oxoglutarate. (S)-2-Hydroxyglutarate + Quinone <=> 2-Oxoglutarate + Hydroquinone (R12217, EC 1.1.5.13). Catalysed by (S)-2-hydroxyglutarate dehydrogenase: lhgO (PFLCHA0_c24920).
Step 7: From the product of step 4: Glutarate <=> Glutaryl-CoA. Glutarate + Succinyl-CoA <=> Glutaryl-CoA + Succinate (R13035, EC 2.8.3.-). Catalysed by glutaryl-CoA transferase: PFLCHA0_c01190.
Step 8: Glutaryl-CoA <=> Crotonoyl-CoA. Glutaryl-CoA + Electron-transferring flavoprotein <=> Crotonoyl-CoA + Reduced electron-transferring flavoprotein + CO2 (R02488, EC 1.3.8.6). Catalysed by glutaryl-CoA dehydrogenase: mmgC1 (PFLCHA0_c01180).
Step 9: Crotonoyl-CoA <=> (S)-3-Hydroxybutanoyl-CoA. Reaction R03026 (echA4, fadJ, fadB3), as in step 26 of module M00087.
Step 10: (S)-3-Hydroxybutanoyl-CoA <=> Acetoacetyl-CoA. Reaction R01975 (fadJ, fadB3, fadB2), as in step 27 of module M00087.
Step 11: Acetoacetyl-CoA <=> Acetyl-CoA. Reaction R00238 (fadI1, fadA1, fadA2, atoB1, fadI2, thlA1, thlA2, PFLCHA0_c36850, atoB2, fadA3, fadA4), as in step 28 of module M00087.

## Riboflavin biosynthesis, plants and bacteria, GTP => riboflavin/FMN/FAD (module M00125, complete in this genome)
Step 1: GTP <=> 2,5-Diamino-6-(5-phospho-D-ribosylamino)pyrimidin-4(3H)-one. GTP + 4 H2O <=> Formate + 2,5-Diamino-6-(5-phospho-D-ribosylamino)pyrimidin-4(3H)-one + 2 Orthophosphate (R00425, EC 3.5.4.25). Catalysed by GTP cyclohydrolase II: ribA1 (PFLCHA0_c10540), ribA2 (PFLCHA0_c54660); 3,4-dihydroxy 2-butanone 4-phosphate synthase / GTP cyclohydrolase II: ribB (PFLCHA0_c54720).
Step 2: 2,5-Diamino-6-(5-phospho-D-ribosylamino)pyrimidin-4(3H)-one <=> 5-Amino-6-(5'-phosphoribosylamino)uracil. 2,5-Diamino-6-(5-phospho-D-ribosylamino)pyrimidin-4(3H)-one + H2O <=> 5-Amino-6-(5'-phosphoribosylamino)uracil + Ammonia (R03459, EC 3.5.4.26). Catalysed by diaminohydroxyphosphoribosylaminopyrimidine deaminase / 5-amino-6-(5-phosphoribosylamino)uracil reductase: ribD1 (PFLCHA0_c10520), ribD2 (PFLCHA0_c54740).
Step 3: 5-Amino-6-(5'-phosphoribosylamino)uracil <=> 5-Amino-6-(5'-phospho-D-ribitylamino)uracil. 5-Amino-6-(5'-phospho-D-ribitylamino)uracil + NADP+ <=> 5-Amino-6-(5'-phosphoribosylamino)uracil + NADPH + H+ (R03458, EC 1.1.1.193). Catalysed by diaminohydroxyphosphoribosylaminopyrimidine deaminase / 5-amino-6-(5-phosphoribosylamino)uracil reductase: ribD1, ribD2.
Step 4: 5-Amino-6-(5'-phospho-D-ribitylamino)uracil <=> 5-Amino-6-(1-D-ribitylamino)uracil. 5-Amino-6-(5'-phospho-D-ribitylamino)uracil + H2O <=> 5-Amino-6-(1-D-ribitylamino)uracil + Orthophosphate (R07280, EC 3.1.3.104). Catalysed by FMN hydrolase / 5-amino-6-(5-phospho-D-ribitylamino)uracil phosphatase: PFLCHA0_c59760.
Step 5: New starting compound: D-Ribulose 5-phosphate <=> L-3,4-Dihydroxybutan-2-one 4-phosphate. D-Ribulose 5-phosphate <=> L-3,4-Dihydroxybutan-2-one 4-phosphate + Formate (R07281, EC 4.1.99.12). Catalysed by 3,4-dihydroxy 2-butanone 4-phosphate synthase / GTP cyclohydrolase II: ribB.
Step 6: 5-Amino-6-(1-D-ribitylamino)uracil + L-3,4-Dihydroxybutan-2-one 4-phosphate <=> 6,7-Dimethyl-8-(D-ribityl)lumazine. 5-Amino-6-(1-D-ribitylamino)uracil + L-3,4-Dihydroxybutan-2-one 4-phosphate <=> 6,7-Dimethyl-8-(D-ribityl)lumazine + 2 H2O + Orthophosphate (R04457, EC 2.5.1.78). Catalysed by 6,7-dimethyl-8-ribityllumazine synthase: ribH1 (PFLCHA0_c45800), ribH2 (PFLCHA0_c54710).
Step 7: 6,7-Dimethyl-8-(D-ribityl)lumazine <=> Riboflavin. 2 6,7-Dimethyl-8-(D-ribityl)lumazine <=> Riboflavin + 5-Amino-6-(1-D-ribitylamino)uracil (R00066, EC 2.5.1.9). Catalysed by riboflavin synthase: ribE (PFLCHA0_c54730).
Step 8: Riboflavin <=> FMN. ATP + Riboflavin <=> ADP + FMN (R00549, EC 2.7.1.26). Catalysed by riboflavin kinase / FMN adenylyltransferase: ribF (PFLCHA0_c52960).
Step 9: FMN <=> FAD. ATP + FMN <=> Diphosphate + FAD (R00161, EC 2.7.7.2). Catalysed by riboflavin kinase / FMN adenylyltransferase: ribF.

## Ubiquinone biosynthesis, prokaryotes, chorismate (+ polyprenyl-PP) => ubiquinol (module M00117, complete in this genome)
Step 1: Chorismate <=> 4-Hydroxybenzoate. 4-Hydroxybenzoate + Pyruvate <=> Chorismate (R01302, EC 4.1.3.40). Catalysed by chorismate lyase: ubiC (PFLCHA0_c60640).
Step 2: 4-Hydroxybenzoate + all-trans-Polyprenyl diphosphate <=> 4-Hydroxy-3-polyprenylbenzoate. all-trans-Polyprenyl diphosphate + 4-Hydroxybenzoate <=> 4-Hydroxy-3-polyprenylbenzoate + Diphosphate (R05000, EC 2.5.1.39). Catalysed by 4-hydroxybenzoate polyprenyltransferase: ubiA (PFLCHA0_c60650).
Step 3: 4-Hydroxy-3-polyprenylbenzoate <=> 2-Polyprenylphenol. 2-Polyprenylphenol + CO2 <=> 4-Hydroxy-3-polyprenylbenzoate (R04985, EC 4.1.1.98). Catalysed by 4-hydroxy-3-polyprenylbenzoate decarboxylase: ubiD (PFLCHA0_c59370); flavin prenyltransferase: PFLCHA0_c54360.
